Lysine Biosynthesis DAP Pathway in Cytophaga hutchinsonii ATCC 33406
Subsystem of Cytophaga_hutchinsonii_ATCC_33406_SEED_model (yw595/SEED), a genome-scale metabolic model of Cytophaga hutchinsonii ATCC 33406. It holds 6 reactions and 6 genes.

- H2O + Succinyl-CoA + tetrahydrodipicolinate ⇌ CoA + N-Succinyl-L-2-amino-6-oxopimelate in the cytosol. Succinyl-CoA:2,3,4,5-tetrahydropyridine-2,6-dicarboxylate (EC 2.3.1.117), encoded by peg.1937.
- NADP + tetrahydrodipicolinate ⇌ NADPH + H+ + Dihydrodipicolinate in the cytosol. 2,3,4,5-Tetrahydrodipicolinate:NADP+ oxidoreductase (EC 1.3.1.26), encoded by peg.2462.
- H2O + N-acetyl-LL-2,6-diaminopimelate ⇌ Acetate + LL-2,6-Diaminopimelate in the cytosol. N6-Acetyl-LL-2,6-diaminoheptanedioate amidohydrolase (EC 3.5.1.47), encoded by peg.122.
- LL-2,6-Diaminopimelate ⇌ meso-2,6-Diaminopimelate in the cytosol. LL-2,6-Diaminoheptanedioate 2-epimerase (EC 5.1.1.7), encoded by peg.119.
- H+ + meso-2,6-Diaminopimelate → CO2 + L-Lysine in the cytosol. meso-2,6-Diaminoheptanedioate carboxy-lyase (EC 4.1.1.20), encoded by peg.3137.
- Pyruvate + L-Aspartate4-semialdehyde → 2 H2O + H+ + Dihydrodipicolinate in the cytosol. L-Aspartate-4-semialdehyde hydro-lyase (adding pyruvate and (EC 4.2.1.52), encoded by peg.1251.

Genes: peg.1937, peg.2462, peg.3137, peg.122, peg.119, peg.1251